# Cardiolipin Biosynthesis CL(i-15:0/17:0/i-21:0/i-22:0) (SMP0237790)

Organism: Homo sapiens
Category: Metabolite Pathway / Metabolic

## Reactions among these elements
1. Dihydroxyacetone phosphate + NADH => Glycerol 3-phosphate + NAD; catalyst: Glycerol-3-phosphate dehydrogenase [NAD(+)], cytoplasmic (GPD1)
2. Isopentadecanoyl-CoA + Glycerol 3-phosphate => Coenzyme A + LysoPA(i-15:0/0:0); catalyst: Glycerol-3-phosphate acyltransferase

## Proteins
Glycerol-3-phosphate dehydrogenase [NAD(+)], cytoplasmic (GPD1, P21695); 1-Acyl-sn-glycerol-3-phosphate acyltransferase epsilon (AGPAT5, Q9NUQ2); Phosphatidate cytidylyltransferase 2 (CDS2, O95674); CDP-diacylglycerol--glycerol-3-phosphate 3-phosphatidyltransferase, mitochondrial (PGS1, Q32NB8); Phosphatidylglycerophosphatase and protein-tyrosine phosphatase 1 (PTPMT1, Q8WUK0); Cardiolipin synthase (CRLS1, Q9UJA2); Glycerol-3-phosphate acyltransferase

## Genes in the diagram
GPAM

## Metabolites
CDP-DG(i-21:0/i-22:0); Coenzyme A; Cytidine monophosphate; Cytidine triphosphate; Dihydroxyacetone phosphate; Glycerol 3-phosphate; Heptadecanoyl-CoA; Hydrogen Ion; Isopentadecanoyl-CoA; LysoPA(i-15:0/0:0); NAD; NADH; PG(16:0/16:0); Phosphate; Pyrophosphate; Water

## Description
Cardiolipin (CL) is an important component of the inner mitochondrial membrane where it constitutes about 20% of the total lipid composition. It is essential for the optimal function of numerous enzymes that are involved in mitochondrial energy metabolism (Wikipedia). Cardiolipin biosynthesis occurs mainly in the mitochondria, but there also exists an alternative synthesis route for CDP-diacylglycerol that takes place in the endoplasmic reticulum. This second route may supplement this pathway. All membrane-localized enzymes are coloured dark green in the image. First, dihydroxyacetone phosphate (or glycerone phosphate) from glycolysis is used by the cytosolic enzyme glycerol-3-phosphate dehydrogenase [NAD(+)] to synthesize sn-glycerol 3-phosphate. Second, the mitochondrial outer membrane enzyme glycerol-3-phosphate acyltransferase esterifies an acyl-group to the sn-1 position of sn-glycerol 3-phosphate to form 1-acyl-sn-glycerol 3-phosphate (lysophosphatidic acid or LPA). Third, the enzyme 1-acyl-sn-glycerol-3-phosphate acyltransferase converts LPA into phosphatidic acid (PA or 1,2-diacyl-sn-glycerol 3-phosphate) by esterifying an acyl-group to the sn-2 position of the glycerol backbone. PA is then transferred to the inner mitochondrial membrane to continue cardiolipin synthesis. Fourth, magnesium-dependent phosphatidate cytidylyltransferase catalyzes the conversion of PA into CDP-diacylglycerol. Fifth, CDP-diacylglycerol--glycerol-3-phosphate 3-phosphatidyltransferase synthesizes phosphatidylglycerophosphate (PGP). Sixth, phosphatidylglycerophosphatase and protein-tyrosine phosphatase dephosphorylates PGP to form phosphatidylglycerol (PG). Last, cardiolipin synthase catalyzes the synthesis of cardiolipin by transferring a phosphatidyl group from a second CDP-diacylglycerol to PG. It requires a divalent metal cation cofactor.

## References
PMID 16678169, PMID 21173190, PMID 22409430, PMID 18238778, PMID 16460752, PMID 24549054, PMID 7772607, PMID 14702039, PMID 17974005